One subsystem of Prevotella_sp._TF2-5_[PrespTF25_FD]-draft (thh32/MiMiC2), a genome-scale metabolic model of Prevotella sp.: 3 reactions and 1 gene.

- 2 H+ + NADH + beta-Alanine <=> H2O + NAD + 3-Aminopropanal in the cytosol. 3-aminopropanal:NAD+ oxidoreductase (EC 1.2.1.19, 1.5.1.35), encoded by scaffold00011_43554_44972.
- H2O + NAD + 4-Aminobutanal => 2 H+ + NADH + GABA in the cytosol. 4-aminobutanal:NAD+ 1-oxidoreductase (EC 1.2.1.19, 1.5.1.35), encoded by scaffold00011_43554_44972.
- 2 H2O + NAD + 1-Pyrroline => 2 H+ + NADH + GABA in the cytosol. 1-pyrroline dehydrogenase (EC 1.2.1.19, 1.5.1.35), encoded by scaffold00011_43554_44972.

Subsystem: putrescine degradation IV